AGORA2 Shigella flexneri 2a str 2457T: Folate metabolism
Organism: Shigella flexneri 2a str 2457T
24 reactions and 20 genes.

reaction | equation | compartment | EC | gene rule | PMID
4-amino-4-deoxychorismate synthase | chorismate + L-glutamine => 4-amino-4-deoxychorismate + L-glutamate | cytosol | 2.6.1.85 | 198215.9.2219_22.peg or 198215.9.4199_21.peg | -
4-aminobenzoate synthase | 4-amino-4-deoxychorismate => 4-Aminobenzoate + H+ + Pyruvate | cytosol | 4.1.3.38 | 198215.9.1082.peg | -
dihydropteroate synthase | 2-Amino-4-hydroxy-6-hydroxymethyl-7,8-dihydropteridine + 4-Aminobenzoate => Dihydropteroate + H2O | cytosol | 2.5.1.15 | S_RS17855 | -
dihydrofolate synthase | ATP + Dihydropteroate + L-glutamate => ADP + 7,8-Dihydrofolate + H+ + phosphate | cytosol | 6.3.2.12 | 198215.9.377_11_19.peg | -
dihydrofolate reductase | 7,8-Dihydrofolate + NADP+ <=> Folate + NADPH | cytosol | 1.5.1.3 | S_RS09275 or S_RS00250 | -
Dihydrofolate Reductase | 7,8-Dihydrofolate + H+ + NADPH <=> NADP+ + 5,6,7,8-Tetrahydrofolate | cytosol | 1.5.1.3 | 198215.9.4931_12.peg or 198215.9.4932_12.peg | -
TetrahydrofolateL-glutamate gamma-ligase (ADP-forming) | ATP + L-glutamate + 5,6,7,8-Tetrahydrofolate => ADP + H+ + phosphate + Tetrahydrofolyl-[Glu](2) | cytosol | 6.3.2.17 | 198215.9.377_11_19.peg | -
dihydropteroate synthase | 2-Amino-4-hydroxy-6-hydroxymethyl-7,8-dihydropteridine diphosphate + 4-Aminobenzoate => Dihydropteroate + Diphosphate | cytosol | 2.5.1.15 | 198215.9.2950.peg | -
Folylpolyglutamate Synthetase (10Fthf) | 10-Formyltetrahydrofolate + ATP + 4 L-glutamate => 10-formyltetrahydrofolate-[Glu](5) + ADP + 3 H2O + H+ + phosphate | cytosol | 6.3.2.17 | S_RS13285 and S_RS13285 | -
alkaline phosphatase (Dihydroneopterin) | 7,8-dihydroneopterin 3-triphosphate(4-) + 3 H2O => Dihydroneopterin + 2 H+ + 3 phosphate | cytosol | 3.1.3.1 | S_RS01275 | -
dihydroneopterin aldolase | Dihydroneopterin => 2-Amino-4-hydroxy-6-hydroxymethyl-7,8-dihydropteridine + glycolaldehyde | cytosol | 4.1.2.25 | 198215.9.3644_7.peg | -
2-amino-4-hydroxy-6-hydroxymethyldihydropteridine diphosphokinase | 2-Amino-4-hydroxy-6-hydroxymethyl-7,8-dihydropteridine + ATP => 2-Amino-4-hydroxy-6-hydroxymethyl-7,8-dihydropteridine diphosphate + AMP + H+ | cytosol | 2.7.6.3 | 198215.9.4838.peg | -
Meso-diaminopimelate D-dehydrogenase | meso-2,6-Diaminoheptanedioate + H2O + NADP+ <=> H+ + L-2-Amino-6-oxopimelate + NADPH + Ammonium | cytosol | 1.4.1.16 | 198215.9.3379.peg | -
Dihydroneopterin triphosphate pyrophosphatase | 7,8-dihydroneopterin 3-triphosphate(4-) + H2O => Dihydroneopterin monophosphate + H+ + Diphosphate | cytosol | 3.6.1.- | - | -
Dihydroneopterin monophosphate dephosphorylase | Dihydroneopterin monophosphate + H2O => Dihydroneopterin + phosphate | cytosol | 3.6.1.- | - | -
5-Formethyltetrahydrofolate Cyclo-Ligase | 5-formyltetrahydrofolate(2-) + ATP => ADP + 5,10-Methenyltetrahydrofolate + phosphate | cytosol | 6.3.3.2 | S_RS16160 | -
Methenyltetrahydrofolate Cyclohydrolase | H2O + 5,10-Methenyltetrahydrofolate <=> 10-Formyltetrahydrofolate + H+ | cytosol | 3.5.4.9 | S_RS02450 and S_RS02450 | -
formyltetrahydrofolate deformylase | 10-Formyltetrahydrofolate + H2O => Formate + H+ + 5,6,7,8-Tetrahydrofolate | cytosol | 3.5.1.10 | S_RS06880 | -
Methylenetetrahydrofolate Dehydrogenase (NADP) | 5,10-Methylenetetrahydrofolate + NADP+ <=> 5,10-Methenyltetrahydrofolate + NADPH | cytosol | 1.5.1.5 | S_RS02450 and S_RS02450 | -
methylenetetrahydrofolate reductase NADPH2 | 5-Methyltetrahydrofolate + NADP+ <=> 2 H+ + 5,10-Methylenetetrahydrofolate + NADPH | cytosol | 1.5.1.20 | S_RS19430 | -
GTP 7, 8-8, 9-Dihydrolase | GTP + H2O => Formamidopyrimidine nucleoside triphosphate | cytosol | 3.5.4.16 | S_RS12470 | -
Formamidopyrimidine Nucleoside Triphosphate 7, 8-8, 9-Dihydrolase | Formamidopyrimidine nucleoside triphosphate + H2O => 2,5-Diaminopyrimidine nucleoside triphosphate + Formate + H+ | cytosol | 3.5.4.16 | S_RS12470 | -
GTP 7, 8-8, 9-Dihydrolase | 2,5-Diaminopyrimidine nucleoside triphosphate => 2,5-Diamino-6-(5-triphosphoryl-3,4-trihydroxy-2-oxopentyl)- amino-4-oxopyrimidine | cytosol | 3.5.4.16 | S_RS12470 | -
2-Amino-4-Hydroxy-6- (Erythro-1, 2, 3-Trihydroxypropyl) Dihydropteridine Triphosphate 7, 8-8, 9-Dihydrolase | 7,8-dihydroneopterin 3-triphosphate(4-) + H2O => 2,5-Diamino-6-(5-triphosphoryl-3,4-trihydroxy-2-oxopentyl)- amino-4-oxopyrimidine | cytosol | 3.5.4.16 | S_RS12470 | -